Anthocyanin biosynthesis in Limosilactobacillus reuteri
Subsystem of Lactobacillus reuteri strain 601l (Tjmoutinho/Lactobacillus), a genome-scale metabolic model of Limosilactobacillus reuteri. It holds 6 reactions and 1 gene.
The model file names no subsystems; reactions are grouped by the subsystem or pathway that their identifiers have in BiGG, VMH, KEGG or MetaCyc, so a group may be only a fragment of its pathway.

- 4-Coumaroyl-CoA + Pelargonin <-> CoA + Pelargonidin 3-O-beta-D-glucoside 5-O-(6-coumaroyl-beta-D-glucoside) in the cytosol. hydroxycinnamoyl-CoA:anthocyanidin 3,5-diglucoside 5-O-glucoside-6'''-O-hydroxycinnamoyltransferase (EC 2.3.1.153), encoded by 1598_._321_._peg_._1017.
- Caffeoyl-CoA + Cyanin <-> CoA + Cyanidin 3-glucoside 5-caffeoylglucoside in the cytosol. hydroxycinnamoyl-CoA:anthocyanidin 3,5-diglucoside 5-O-glucoside-6'''-O-hydroxycinnamoyltransferase (EC 2.3.1.153), encoded by 1598_._321_._peg_._1017.
- Caffeoyl-CoA + Delphin <-> CoA + Delphinidin 3-glucoside 5-caffoyl-glucoside in the cytosol. hydroxycinnamoyl-CoA:anthocyanidin 3,5-diglucoside 5-O-glucoside-6'''-O-hydroxycinnamoyltransferase (EC 2.3.1.153), encoded by 1598_._321_._peg_._1017.
- 4-Coumaroyl-CoA + Delphin <-> CoA + Delphinidin 3-O-beta-D-glucoside 5-O-(6-coumaroyl-beta-D-glucoside) in the cytosol. hydroxycinnamoyl-CoA:anthocyanidin 3,5-diglucoside 5-O-glucoside-6'''-O-hydroxycinnamoyltransferase (EC 2.3.1.153), encoded by 1598_._321_._peg_._1017.
- Caffeoyl-CoA + Pelargonin <-> CoA + Pelargonidin 3-glucoside 5-caffeoylglucoside in the cytosol. hydroxycinnamoyl-CoA:anthocyanidin 3,5-diglucoside 5-O-glucoside-6'''-O-hydroxycinnamoyltransferase (EC 2.3.1.153), encoded by 1598_._321_._peg_._1017.
- 4-Coumaroyl-CoA + Cyanin <-> CoA + Cyanidin 3-O-beta-D-glucoside 5-O-(6-coumaroyl-beta-D-glucoside) in the cytosol. hydroxycinnamoyl-CoA:anthocyanidin 3,5-diglucoside 5-O-glucoside-6'''-O-hydroxycinnamoyltransferase (EC 2.3.1.153), encoded by 1598_._321_._peg_._1017.